S83_minglc_871_04-11-2021 (andreas-wagner-uzh/community-assembly-2022): genome-scale metabolic model of an organism or community that the file does not name
File S83_minglc_871_04-11-2021.xml in the GitHub repository andreas-wagner-uzh/community-assembly-2022.

The model has 2163 reactions, 5616 metabolites and 0 genes. Metabolites by compartment: cytosol 4836, periplasm 447, extracellular space 333.
The model file names no subsystems; reactions are grouped by the subsystem or pathway that their identifiers have in BiGG, VMH, KEGG or MetaCyc, so a group may be only a fragment of its pathway.

Subsystems (reactions, genes):
- Transport: 775, 0
- Reactions with no subsystem: 724, 0
- Exchange and demand reactions: 316, 0
- Arginine and proline metabolism: 17, 0
- Cysteine and methionine metabolism: 16, 0
- Purine metabolism: 16, 0
- Benzoate degradation: 12, 0
- Pyrimidine metabolism: 11, 0
- Phenylalanine metabolism: 10, 0
- Pyruvate metabolism: 8, 0
- Pentose and glucuronate interconversions: 8, 0
- Caffeine metabolism: 8, 0
- Pantothenate and CoA biosynthesis: 7, 0
- Chlorocyclohexane and chlorobenzene degradation: 7, 0
- Histidine metabolism: 7, 0
- Methane metabolism: 7, 0
- Glyoxylate and dicarboxylate metabolism: 7, 0
- Ascorbate and aldarate metabolism: 7, 0
- Tyrosine metabolism: 6, 0
- Glycerophospholipid metabolism: 6, 0
- Nicotinate and nicotinamide metabolism: 6, 0
- Lysine degradation: 6, 0
- beta-Alanine metabolism: 6, 0
- Glycine, serine and threonine metabolism: 6, 0
- Pentose phosphate pathway: 6, 0
- Flavonoid biosynthesis: 5, 0
- Butanoate metabolism: 5, 0
- Ubiquinone and other terpenoid-quinone biosynthesis: 5, 0
- Galactose metabolism: 5, 0
- Alanine, aspartate and glutamate metabolism: 5, 0
- One carbon pool by folate: 5, 0
- Lysine biosynthesis: 4, 0
- Fructose and mannose metabolism: 4, 0
- Amino sugar and nucleotide sugar metabolism: 4, 0
- Taurine and hypotaurine metabolism: 4, 0
- Fatty acid elongation: 4, 0
- Riboflavin metabolism: 4, 0
- Starch and sucrose metabolism: 4, 0
- Folate biosynthesis: 4, 0
- Glutathione metabolism: 4, 0
- Vitamin B6 metabolism: 4, 0
- Phenylpropanoid biosynthesis: 3, 0
- Primary bile acid biosynthesis: 3, 0
- Sulfur metabolism: 3, 0
- Aminobenzoate degradation: 3, 0
- Xylene degradation: 3, 0
- Nitrogen metabolism: 3, 0
- Cyanoamino acid metabolism: 3, 0
- Phenylalanine, tyrosine and tryptophan biosynthesis: 3, 0
- Thiamine metabolism: 3, 0
- Toluene degradation: 2, 0
- C5-Branched dibasic acid metabolism: 2, 0
- glycine betaine biosynthesis IV (from glycine): 2, 0
- Porphyrin and chlorophyll metabolism: 2, 0
- propene degradation: 2, 0
- D-Arginine and D-ornithine metabolism: 2, 0
- Carotenoid biosynthesis: 2, 0
- catechol degradation to beta-ketoadipate: 2, 0
- Propanoate metabolism: 2, 0
- Glycolysis / Gluconeogenesis: 2, 0
- Carbon fixation in photosynthetic organisms: 2, 0
- Steroid hormone biosynthesis: 1, 0
- L-proline biosynthesis II (from arginine): 1, 0
- L-tryptophan degradation VIII (to tryptophol): 1, 0
- Biotin metabolism: 1, 0
- acetone degradation II (to acetoacetate): 1, 0
- Valine, leucine and isoleucine biosynthesis: 1, 0
- trehalose degradation V: 1, 0
- ophiobolin F biosynthesis: 1, 0
- rubber biosynthesis: 1, 0
- TCA cycle IV (2-oxoglutarate decarboxylase): 1, 0
- Caprolactam degradation: 1, 0
- Naphthalene degradation: 1, 0
- Insect hormone biosynthesis: 1, 0
- ketogluconate metabolism: 1, 0
- 4-chlorocatechol degradation: 1, 0
- formaldehyde oxidation II (glutathione-dependent): 1, 0
- Tryptophan metabolism: 1, 0
- Retinol metabolism: 1, 0
- rosmarinic acid biosynthesis I: 1, 0
- Biosynthesis of unsaturated fatty acids: 1, 0
- Spodoptera littoralis pheromone biosynthesis: 1, 0
- DDT degradation: 1, 0
- glycolate and glyoxylate degradation III: 1, 0
- superpathway of hexitol degradation (bacteria): 1, 0
- Fluorobenzoate degradation: 1, 0
- gallate degradation II: 1, 0
- Phosphonate and phosphinate metabolism: 1, 0
- S-methyl-L-methionine cycle: 1, 0
- Tropane, piperidine and pyridine alkaloid biosynthesis: 1, 0
- phytyl diphosphate biosynthesis: 1, 0
- L-methionine degradation II: 1, 0
- Arachidonic acid metabolism: 1, 0
- L-tyrosine degradation IV (to 4-methylphenol): 1, 0
- Penicillin and cephalosporin biosynthesis: 1, 0
- unsaturated, even numbered fatty acid beta-oxidation: 1, 0
- Selenocompound metabolism: 1, 0
- Terpenoid backbone biosynthesis: 1, 0
- Valine, leucine and isoleucine degradation: 1, 0
- Glycerolipid metabolism: 1, 0

Biomass reaction ECOLI_1_Biomass: H2O [cytosol] + ATP [cytosol] + NAD [cytosol] + NADP [cytosol] + CoA [cytosol] + FAD [cytosol] + Pyridoxal phosphate [cytosol] + S-Adenosyl-L-methionine [cytosol] + Fe2+ [cytosol] + L-Glutamate [cytosol] + Heme [cytosol] + Manganese [cytosol] + Glycine [cytosol] + Zn2+ [cytosol] + L-Alanine [cytosol] + GTP [cytosol] + L-Lysine [cytosol] + L-Aspartate [cytosol] + Sulfate [cytosol] + L-Arginine [cytosol] + CTP [cytosol] + L-Glutamine [cytosol] + L-Serine [cytosol] + TPP [cytosol] + L-Methionine [cytosol] + UTP [cytosol] + Ca2+ [cytosol] + L-Tryptophan [cytosol] + L-Phenylalanine [cytosol] + L-Tyrosine [cytosol] + L-Cysteine [cytosol] + Tetrahydrofolate [cytosol] + C00115 [cytosol] + L-Leucine [cytosol] + dATP [cytosol] + L-Histidine [cytosol] + 5-10-Methylenetetrahydrofolate [cytosol] + L-Proline [cytosol] + L-Asparagine [cytosol] + Co2+ [cytosol] + L-Valine [cytosol] + L-Threonine [cytosol] + 10-Formyltetrahydrofolate [cytosol] + K+ [cytosol] + Riboflavin [cytosol] + dGTP [cytosol] + Mg [cytosol] + L-Isoleucine [cytosol] + dCTP [cytosol] + TTP [cytosol] + Siroheme [cytosol] + NH3 [cytosol] + C03543 [cytosol] + 2-Octaprenyl-6-hydroxyphenol [cytosol] + kdo2-lipid iva [extracellular space] + Molybdate [cytosol] + cu2 [cytosol] + fe3 [cytosol] + murein5px4p [periplasm] + Phosphatidylethanolamine (dihexadecanoyl, n-C16:0) [cytosol] + pe160 [periplasm] + Phosphatidylethanolamine (dihexadec-9enoyl, n-C16:1) [cytosol] + pe161 [periplasm] => ADP [cytosol] + Phosphate [cytosol] + PPi [cytosol] + H+ [cytosol]

Biomass reaction E. coli biomass objective function (iJO1366) - WT - with 53.95 GAM estimate: 0.000223 2-Demethylmenaquinol 8 [cytosol] + 2.5e-05 [2Fe-2S] iron-sulfur cluster [cytosol] + 0.000248 [4Fe-4S] iron-sulfur cluster [cytosol] + 48.7529 H2O [cytosol] + 54.12 ATP [cytosol] + 0.001787 NAD [cytosol] + 4.5e-05 NADH [cytosol] + 0.000335 NADPH [cytosol] + 0.000112 NADP [cytosol] + 0.000168 CoA [cytosol] + 0.000223 FAD [cytosol] + 0.000223 Pyridoxal phosphate [cytosol] + 0.000223 S-Adenosyl-L-methionine [cytosol] + 0.006388 Fe2+ [cytosol] + 0.000279 Acetyl-CoA [cytosol] + 0.255712 L-Glutamate [cytosol] + 0.000223 Heme [cytosol] + 0.000658 Manganese [cytosol] + 0.595297 Glycine [cytosol] + 0.000324 Zn2+ [cytosol] + 0.499149 L-Alanine [cytosol] + 0.209121 GTP [cytosol] + 0.333448 L-Lysine [cytosol] + 0.234232 L-Aspartate [cytosol] + 0.000223 GSH [cytosol] + 0.004126 Sulfate [cytosol] + 0.28742 L-Arginine [cytosol] + 0.129799 CTP [cytosol] + 0.255712 L-Glutamine [cytosol] + 0.209684 L-Serine [cytosol] + 0.000223 TPP [cytosol] + 0.149336 L-Methionine [cytosol] + 0.140101 UTP [cytosol] + 0.004952 Ca2+ [cytosol] + 0.055234 L-Tryptophan [cytosol] + 0.180021 L-Phenylalanine [cytosol] + 0.133993 L-Tyrosine [cytosol] + 3.1e-05 Malonyl-CoA [cytosol] + 9.8e-05 Succinyl-CoA [cytosol] + 0.088988 L-Cysteine [cytosol] + 0.000223 Tetrahydrofolate [cytosol] + 2e-06 btn [cytosol] + 0.437778 L-Leucine [cytosol] + 0.024805 dATP [cytosol] + 0.03327 Putrescine [cytosol] + 0.092056 L-Histidine [cytosol] + 0.000223 5-10-Methylenetetrahydrofolate [cytosol] + 0.214798 L-Proline [cytosol] + 0.234232 L-Asparagine [cytosol] + 2.4e-05 Co2+ [cytosol] + 0.154187 glycogen [cytosol] + 0.411184 L-Valine [cytosol] + 0.246506 L-Threonine [cytosol] + 0.000223 adocbl [cytosol] + 0.000223 10-Formyltetrahydrofolate [cytosol] + 0.18569 K+ [cytosol] + 0.000223 chor [cytosol] + 0.000223 Riboflavin [cytosol] + 0.025612 dGTP [cytosol] + 0.000307 ni2 [cytosol] + 0.008253 Mg [cytosol] + 0.006744 Spermidine [cytosol] + 0.000223 QH2 [cytosol] + 0.282306 L-Isoleucine [cytosol] + 0.000223 5mthf [cytosol] + 0.025612 dCTP [cytosol] + 0.024805 TTP [cytosol] + 0.004952 cl [cytosol] + 0.000223 Siroheme [cytosol] + 0.012379 NH3 [cytosol] + 5.5e-05 udcpdp [cytosol] + 0.000223 Menaquinol [cytosol] + 7e-06 Molybdate [cytosol] + 0.000116 Bis-molybdopterin guanine dinucleotide [cytosol] + 0.002944 clpn160 [periplasm] + 0.00229 clpn161 [periplasm] + 0.00118 clpn181 [periplasm] + 0.008151 colipa [extracellular space] + 0.000674 cu2 [cytosol] + 0.000223 Enterochelin [cytosol] + 0.007428 fe3 [cytosol] + 0.000223 Heme O C49H56FeN4O5 [cytosol] + 3e-06 Lipoate (protein bound) [cytosol] + 7e-06 Molybdopterin cytosine dinucleotide [cytosol] + 7e-06 Molybdopterin guanine dinucleotide [cytosol] + 0.001345 murein3p3p [periplasm] + 0.000605 murein3px4p [periplasm] + 0.005381 murein4p4p [periplasm] + 0.005448 murein4px4p [periplasm] + 0.000673 murein4px4px4p [periplasm] + 0.012366 Phosphatidylethanolamine (dihexadecanoyl, n-C16:0) [cytosol] + 0.031798 pe160 [periplasm] + 0.009618 Phosphatidylethanolamine (dihexadec-9enoyl, n-C16:1) [cytosol] + 0.024732 pe161 [periplasm] + 0.004957 Phosphatidylethanolamine (dioctadec-11-enoyl, n-C18:1) [cytosol] + 0.012747 pe181 [periplasm] + 0.005707 Phosphatidylglycerol (dihexadecanoyl, n-C16:0) [cytosol] + 0.004892 pg160 [periplasm] + 0.004439 Phosphatidylglycerol (dihexadec-9-enoyl, n-C16:1) [cytosol] + 0.003805 pg161 [periplasm] + 0.002288 Phosphatidylglycerol (dioctadec-11-enoyl, n-C18:1) [cytosol] + 0.001961 pg181 [periplasm] => 53.95 ADP [cytosol] + 53.9459 Phosphate [cytosol] + 0.749831 PPi [cytosol] + 53.95 H+ [cytosol]